Phenylobacterium-zucineum (paromita98/RECONSTRUCTION-OF-GENOME-SCALE-METABOLIC-MODEL): TYR-DEG-4HPAC
Organism: Phenylobacterium zucineum
21 reactions and 5 genes.

1. L-tyrosine carboxy-lyase (tyramine-forming) (rxn00529_c0), EC 4.1.1.28, 4.1.1.25
   H+ + L-Tyrosine => CO2 + Tyramine  (cytosol)
   Genes: NC_011144_1_765950_764532
   KEGG R00736; MetaNetX MNXR104990

2. Tyramine:oxygen oxidoreductase(deaminating)(flavin-containing) (rxn01715_c0), EC 1.4.3.4, 1.4.3.9
   H2O + O2 + Tyramine => H2O2 + NH3 + 4-Hydroxyphenylacetaldehyde  (cytosol)
   KEGG R02382; MetaNetX MNXR104996

3. 4-Hydroxyphenylacetaldehyde:NAD+ oxidoreductase (rxn01943_c0), EC 1.2.1.29
   H2O + NAD + 4-Hydroxyphenylacetaldehyde <=> 2 H+ + NADH + 4-Hydroxyphenylacetate  (cytosol)
   Genes: NC_011144_1_1842052_1843425 or NC_011144_1_2233759_2232326 or NC_011144_1_2827572_2826115 or NC_011144_1_3263179_3261734
   MetaNetX MNXR95004

4. 3,4-Dihydroxy-L-phenylalanine carboxy-lyase (rxn01499_c0), EC 4.1.1.28, 4.1.1.25
   H+ + L-Dopa => CO2 + Dopamine  (cytosol)
   Genes: NC_011144_1_765950_764532
   KEGG R02080; MetaNetX MNXR107302

5. 4-(2-Aminoethyl)-1,2-benzenediol:oxygen oxidoreductase(deaminating)(flavin-containing) (rxn02993_c0), EC 1.4.3.4, 1.4.3.9
   H2O + O2 + Dopamine => H2O2 + NH3 + Protocatechuatealdehyde  (cytosol)
   KEGG R04300; MetaNetX MNXR94989

6. Tryptamine:oxygen oxidoreductase(deaminating)(flavin-containing) (rxn01564_c0), EC 1.4.3.4, 1.4.3.9
   H2O + O2 + Tryptamine => H2O2 + NH3 + Indoleacetaldehyde  (cytosol)
   KEGG R02173; MetaNetX MNXR104952

7. Aminoacetone:oxygen oxidoreductase(deaminating)(flavin-containing) (rxn01833_c0), EC 1.4.3.4, 1.4.3.9
   H2O + O2 + Aminoacetone => H2O2 + NH3 + 2-Oxopropanal  (cytosol)
   KEGG R02529; MetaNetX MNXR95149

8. 4-[(1R)-2-Amino-1-hydroxyethyl]-1,2-benzenediol:oxygen oxidoreductase(deaminating)(flavin-containing) (rxn01836_c0), EC 1.4.3.4, 1.4.3.9
   H2O + O2 + Arterenol => H2O2 + NH3 + 3,4-Dihydroxymandelaldehyde  (cytosol)
   KEGG R02532; MetaNetX MNXR94988

9. Phenethylamine:oxygen oxidoreductase (deaminating) (rxn01903_c0), EC 1.4.3.4, 1.4.3.9
   H2O + O2 + Phenethylamine => H2O2 + NH3 + alpha-Tolualdehyde  (cytosol)
   KEGG R02613; MetaNetX MNXR102461

10. 5-Hydroxytryptamine:oxygen oxidoreductase(deaminating)(flavin-containing) (rxn02081_c0), EC 1.4.3.4, 1.4.3.9
   H2O + O2 + Serotonin => H2O2 + NH3 + 5-Hydroxyindoleacetaldehyde  (cytosol)
   KEGG R02908; MetaNetX MNXR95082

11. 4-[(1R)-1-Hydroxy-2-(methylamino)ethyl]-1,2-benzenediol:oxygen oxidoreductase(deaminating)(flavin-containing) (rxn02087_c0), EC 1.4.3.4, 1.4.3.9
   H2O + O2 + L-Adrenaline => H2O2 + 3,4-Dihydroxymandelaldehyde + Methanamine  (cytosol)
   KEGG R02919; MetaNetX MNXR107825

12. N-Acetylputrescine:oxygen oxidoreductase(deaminating)(flavin-containing) (rxn02826_c0), EC 1.4.3.4, 1.4.3.9
   H2O + O2 + N-Acetylputrescine => H2O2 + NH3 + N4-Acetylaminobutanal  (cytosol)
   KEGG R04025; MetaNetX MNXR95900

13. N-Methylhistamine:oxygen oxidoreductase (deaminating) (copper-containing) (rxn03195_c0), EC 1.4.3.4, 1.4.3.9
   H2O + O2 + 3-Methylhistamine => H2O2 + NH3 + Methylimidazoleacetaldehyde  (cytosol)
   KEGG R04674; MetaNetX MNXR109037

14. 3-Methoxytyramine:oxygen oxidoreductase (deaminating) (copper-containing) (rxn03342_c0), EC 1.4.3.4, 1.4.3.9
   H2O + O2 + 3-Methoxytyramine => H2O2 + NH3 + 3-Methoxy-4-hydroxyphenylacetaldehyde  (cytosol)
   KEGG R04890; MetaNetX MNXR94931

15. L-Normetanephrine:oxygen oxidoreductase (deaminating) (copper-containing) (rxn03345_c0), EC 1.4.3.4, 1.4.3.9
   H2O + O2 + L-Normetanephrine => H2O2 + NH3 + 3-Methoxy-4-hydroxyphenylglycolaldehyde  (cytosol)
   KEGG R04893; MetaNetX MNXR109198

16. L-Metanephrine:oxygen oxidoreductase (deaminating) (flavin-containing) (rxn03346_c0), EC 1.4.3.4, 1.4.3.9
   H2O + O2 + L-Metanephrine => H2O2 + Methanamine + 3-Methoxy-4-hydroxyphenylglycolaldehyde  (cytosol)
   KEGG R04894; MetaNetX MNXR109199

17. 3-Hydroxykynurenamine:oxygen oxidoreductase(deaminating)(flavin-containing) (rxn03358_c0), EC 1.4.3.4, 1.4.3.9
   O2 + 3-Hydroxykynurenamine => H2O2 + NH3 + Quinoline-4,8-diol  (cytosol)
   KEGG R04907; MetaNetX MNXR94907

18. 5-Hydroxykynurenamine:oxygen oxidoreductase(deaminating)(flavin-containing) (rxn03359_c0), EC 1.4.3.4, 1.4.3.9
   O2 + 5-Hydroxykynurenamine => H2O2 + NH3 + Quinoline-4,6-diol  (cytosol)

19. didemethylcitalopram:oxygen oxidoreductase(deaminating)(flavin-containing) (rxn11875_c0), EC 1.4.3.4, 1.4.3.9
   H2O + O2 + Didemethylcitalopram => H2O2 + NH3 + Citalopram aldehyde  (cytosol)
   KEGG R08348; MetaNetX MNXR97217

20. Citalopram:oxygen oxidoreductase(deaminating)(flavin-containing) (rxn12038_c0), EC 1.4.3.4, 1.4.3.9
   H2O + O2 + Citalopram => H2O2 + Citalopram aldehyde + (CH3)2NH  (cytosol)
   KEGG R08346; MetaNetX MNXR111897

21. Demethylcitalopram:oxygen oxidoreductase(deaminating)(flavin-containing) (rxn12039_c0), EC 1.4.3.4, 1.4.3.9
   H2O + O2 + Demethylcitalopram => H2O2 + Methanamine + Citalopram aldehyde  (cytosol)
   KEGG R08347; MetaNetX MNXR111898

Genes: NC_011144_1_765950_764532, NC_011144_1_1842052_1843425, NC_011144_1_2233759_2232326, NC_011144_1_2827572_2826115, NC_011144_1_3263179_3261734